One subsystem of Lactobacillus brevis ATCC 14869 = DSM 20054 (Tjmoutinho/Lactobacillus), a genome-scale metabolic model of Levilactobacillus brevis ATCC 14869 = DSM 20054: 13 reactions and 2 genes.
The model file names no subsystems; reactions are grouped by the subsystem or pathway that their identifiers have in BiGG, VMH, KEGG or MetaCyc, so a group may be only a fragment of its pathway.

reaction | equation | compartment | EC | gene rule | PMID
(S)-3-Hydroxyhexadecanoyl-CoA:NAD+ oxidoreductase | NAD + (S)-3-Hydroxyhexadecanoyl-CoA ⇌ NADH + H+ + 3-Oxopalmitoyl-CoA | cytosol | 1.1.1.211, 1.1.1.35 | 649758_._4_._peg_._2055 or 649758_._4_._peg_._2055 | -
myristoyl-CoA:acetylCoA C-myristoyltransferase | Acetyl-CoA + Myristoyl-CoA ⇌ CoA + 3-Oxopalmitoyl-CoA | cytosol | 2.3.1.155, 2.3.1.16 | 649758_._4_._peg_._1390 | -
Hexanoyl-CoA:acetyl-CoA C-acyltransferase | Acetyl-CoA + Hexanoyl-CoA ⇌ CoA + 3-Oxooctanoyl-CoA | cytosol | 2.3.1.16 | 649758_._4_._peg_._1390 | -
(S)-Hydroxyoctanoyl-CoA:NAD+ oxidoreductase | NAD + (S)-Hydroxyoctanoyl-CoA ⇌ NADH + H+ + 3-Oxooctanoyl-CoA | cytosol | 1.1.1.211, 1.1.1.35 | 649758_._4_._peg_._2055 or 649758_._4_._peg_._2055 | -
(S)-3-Hydroxytetradecanoyl-CoA:NAD+ oxidoreductase | NAD + (S)-3-Hydroxytetradecanoyl-CoA ⇌ NADH + H+ + 3-Oxotetradecanoyl-CoA | cytosol | 1.1.1.211, 1.1.1.35 | 649758_._4_._peg_._2055 or 649758_._4_._peg_._2055 | -
Lauroyl-CoA:acetyl-CoA C-acyltransferase | Acetyl-CoA + Lauroyl-CoA ⇌ CoA + 3-Oxotetradecanoyl-CoA | cytosol | 2.3.1.16 | 649758_._4_._peg_._1390 | -
(S)-Hydroxydecanoyl-CoA:NAD+ oxidoreductase | NAD + (S)-Hydroxydecanoyl-CoA ⇌ NADH + H+ + 3-Oxodecanoyl-CoA | cytosol | 1.1.1.211, 1.1.1.35 | 649758_._4_._peg_._2055 or 649758_._4_._peg_._2055 | -
Octanoyl-CoA:acetyl-CoA C-acyltransferase | Acetyl-CoA + Octanoyl-CoA ⇌ CoA + 3-Oxodecanoyl-CoA | cytosol | 2.3.1.16 | 649758_._4_._peg_._1390 | -
Decanoyl-CoA:acetyl-CoA C-acyltransferase | Acetyl-CoA + Decanoyl-CoA ⇌ CoA + 3-Oxododecanoyl-CoA | cytosol | 2.3.1.16 | 649758_._4_._peg_._1390 | -
(S)-3-Hydroxydodecanoyl-CoA:NAD+ oxidoreductase | NAD + (S)-3-Hydroxydodecanoyl-CoA ⇌ NADH + H+ + 3-Oxododecanoyl-CoA | cytosol | 1.1.1.211, 1.1.1.35 | 649758_._4_._peg_._2055 or 649758_._4_._peg_._2055 | -
(3S)-3-Hydroxyacyl-CoA:NAD+ oxidoreductase | NAD + (S)-3-Hydroxyacyl-CoA ⇌ NADH + H+ + 3-Oxoacyl-CoA | cytosol | 1.1.1.-, 1.1.1.211, 1.1.1.35 | 649758_._4_._peg_._2055 | -
(S)-Hydroxyhexanoyl-CoA:NAD+ oxidoreductase | NAD + (S)-Hydroxyhexanoyl-CoA ⇌ NADH + H+ + 3-Oxohexanoyl-CoA | cytosol | 1.1.1.211, 1.1.1.35 | 649758_._4_._peg_._2055 or 649758_._4_._peg_._2055 | -
butanoyl-CoA:acetyl-CoA C-butanoyltransferase | Acetyl-CoA + Butyryl-CoA ⇌ CoA + 3-Oxohexanoyl-CoA | cytosol | 2.3.1.16, 2.3.1.9 | 649758_._4_._peg_._1390 or 649758_._4_._peg_._1390 | -

Genes: 649758_._4_._peg_._2055, 649758_._4_._peg_._1390

Subsystem: Fatty acid elongation